One subsystem of SRR9275399.asm1 (Gibbons-Lab/2021_microbiome_course_data), a genome-scale metabolic model of an organism or community that the file does not name: 15 reactions and 14 genes.
The model file names no subsystems; reactions are grouped by the subsystem or pathway that their identifiers have in BiGG, VMH, KEGG or MetaCyc, so a group may be only a fragment of its pathway.

1. AAAN
   Acetaldehyde + Acetyl-CoA + H+ + NADH <-> S-acetoin + CoA + NAD+  (cytosol)
   Genes: k79_61_31

2. Alcohol dehydrogenase (butanol) NADP depnedent, EC 1.1.1.-, 1.1.1.1, 1.1.1.188, 1.1.1.2, 1.1.1.21
   Butanol + NADP+ -> Butanal + H+ + NADPH  (cytosol)
   Genes: k79_269_41

3. Butanol synthase, EC 1.1.1.-
   Butanal + H+ + NADH <-> 1-Butanol + NAD+  (cytosol)
   Genes: k79_215_2 or k79_261_16 or k79_269_41

4. Butanol synthase (NADPH), EC 1.1.1.-, 1.1.1.1, 1.1.1.188, 1.1.1.2, 1.1.1.21
   Butanal + H+ + NADPH -> 1-Butanol + NADP+  (cytosol)
   Genes: k79_269_41

5. 3-HYDROXYBUTYRATE-DEHYDROGENASE-RXN, EC 1.1.1.30
   (R)-3-Hydroxybutanoate + NAD+ <-> Acetoacetate + H+ + NADH  (cytosol)
   Genes: k79_165_12

6. R R  butanediol dehydrogenase, EC 1.1.1.4
   R R 2 3 Butanediol + NAD+ <-> R Acetoin + H+ + NADH  (cytosol)
   Genes: k79_118_10

7. Acetoin dehydrogenase, EC 1.1.1.303
   R Acetoin + NAD+ -> Diacetyl + H+ + NADH  (cytosol)
   Genes: k79_223_28

8. ACTD_1
   Diacetyl + NADH + H+ -> R Acetoin + NAD+  (cytosol)
   Genes: k79_194_15

9. SAOR
   Diacetyl + NADH + H+ -> S-acetoin + NAD+  (cytosol)
   Genes: k79_194_15

10. Butyrate kinase, EC 2.7.2.7
   ATP + Butyrate (n-C4:0) <-> ADP + Butanoyl phosphate  (cytosol)
   Genes: k79_306_17

11. Phosphate butyryltransferase, EC 2.3.1.19
   Butanoyl-CoA + Phosphate <-> Butanoyl phosphate + CoA  (cytosol)
   Genes: k79_241_53 or k79_306_18

12. HCO3 equilibration reaction, EC 4.2.1.1
   CO2 + H2O <-> H+ + Bicarbonate  (cytosol)
   Genes: k79_301_13 or k79_61_45 (can also be spontaneous)

13. T2ECR
   Crotonoyl-CoA + H+ + NADPH -> Butanoyl-CoA + NADP+  (cytosol)
   Genes: k79_229_58

14. BNOCA
   Butanoyl-CoA + H+ + NADPH -> Butanal + CoA + NADP+  (cytosol)
   Genes: k79_269_41

15. Butyryl-coA reductase (NADH), EC 1.2.1.10, 1.2.1.57, 1.2.1.87
   Butanoyl-CoA + H+ + NADH -> Butanal + CoA + NAD+  (cytosol)
   Genes: k79_269_41

Genes: k79_61_31, k79_223_28, k79_194_15, k79_269_41, k79_165_12, k79_118_10, k79_215_2, k79_261_16, k79_306_17, k79_301_13, k79_61_45, k79_241_53, k79_306_18, k79_229_58

Subsystem: Butanoate metabolism